A KEGG organism pathway
Organism: Pseudomonas ogarae F113 (Prokaryotes > Bacteria > other Gammaproteobacteria > Pseudomonas)
Derived from the reference map by orthology, which does not show that the pathway is active here.

## Reaction sequence 1
(1) L-Valine <=> 3-Methyl-2-oxobutanoic acid. L-Valine + 2-Oxoglutarate <=> 3-Methyl-2-oxobutanoic acid + L-Glutamate (R01214, EC 2.6.1.42). Catalysed by branched-chain amino acid aminotransferase: PSF113_2342.
(2) 3-Methyl-2-oxobutanoic acid => 2-Dehydropantoate. 5,10-Methylenetetrahydrofolate + 3-Methyl-2-oxobutanoic acid + H2O <=> Tetrahydrofolate + 2-Dehydropantoate (R01226, EC 2.1.2.11). Catalysed by 3-methyl-2-oxobutanoate hydroxymethyltransferase: panB (PSF113_4994).
(3) 2-Dehydropantoate <=> (R)-Pantoate. (R)-Pantoate + NADP+ <=> 2-Dehydropantoate + NADPH + H+ (R02472, EC 1.1.1.169). Catalysed by 2-dehydropantoate 2-reductase: PSF113_1689, PSF113_4630.
(4) New starting compound: L-Aspartate => beta-Alanine. L-Aspartate <=> beta-Alanine + CO2 (R00489, EC 4.1.1.11). Catalysed by aspartate 1-decarboxylase: panD (PSF113_4996).
(5) (R)-Pantoate + beta-Alanine => Pantothenate. ATP + (R)-Pantoate + beta-Alanine <=> AMP + Diphosphate + Pantothenate (R02473, EC 6.3.2.1). Catalysed by pantoate--beta-alanine ligase: PSF113_3414, panC (PSF113_4995).

## Reaction sequence 2
(1) Uracil <=> 5,6-Dihydrouracil. 5,6-Dihydrouracil + NAD+ <=> Uracil + NADH + H+ (R00977, EC 1.3.1.1). Catalysed by dihydropyrimidine dehydrogenase (NAD+) subunit PreT: PSF113_2359; dihydropyrimidine dehydrogenase (NAD+) subunit PreA: PSF113_2358.
(2) 5,6-Dihydrouracil => 3-Ureidopropionate. 5,6-Dihydrouracil + H2O <=> 3-Ureidopropionate (R02269, EC 3.5.2.2). Catalysed by dihydropyrimidinase: dht (PSF113_2360).
(3) 3-Ureidopropionate => beta-Alanine. 3-Ureidopropionate + H2O <=> beta-Alanine + CO2 + Ammonia (R00905, EC 3.5.1.6). Catalysed by beta-ureidopropionase / N-carbamoyl-L-amino-acid hydrolase: PSF113_2362.
(4) New starting compound: Thymine => (R)-5,6-Dihydrothymine. (R)-5,6-Dihydrothymine + NAD+ <=> Thymine + NADH + H+ (R11026, EC 1.3.1.1). Catalysed by dihydropyrimidine dehydrogenase (NAD+) subunit PreT: PSF113_2359; dihydropyrimidine dehydrogenase (NAD+) subunit PreA: PSF113_2358.
(5) (R)-5,6-Dihydrothymine => (R)-3-Ureidoisobutyrate. (R)-5,6-Dihydrothymine + H2O <=> (R)-3-Ureidoisobutyrate (R03055, EC 3.5.2.2). Catalysed by dihydropyrimidinase: dht.
(6) (R)-3-Ureidoisobutyrate => (R)-3-Amino-2-methylpropanoate. (R)-3-Ureidoisobutyrate + H2O <=> (R)-3-Amino-2-methylpropanoate + CO2 + Ammonia (R04666, EC 3.5.1.6). Catalysed by beta-ureidopropionase / N-carbamoyl-L-amino-acid hydrolase: PSF113_2362.

## Further reactions
  D-4'-Phosphopantothenate => (R)-4'-Phosphopantothenoyl-L-cysteine. CTP + D-4'-Phosphopantothenate + L-Cysteine <=> CMP + Diphosphate + (R)-4'-Phosphopantothenoyl-L-cysteine (R04231, EC 6.3.2.5). Catalysed by phosphopantothenoylcysteine decarboxylase / phosphopantothenate---cysteine ligase: coaC (PSF113_5760).
  (R)-4'-Phosphopantothenoyl-L-cysteine => Pantetheine 4'-phosphate. (R)-4'-Phosphopantothenoyl-L-cysteine <=> Pantetheine 4'-phosphate + CO2 (R03269, EC 4.1.1.36). Catalysed by phosphopantothenoylcysteine decarboxylase / phosphopantothenate---cysteine ligase: coaC.
  Pantetheine 4'-phosphate <=> Dephospho-CoA. ATP + Pantetheine 4'-phosphate <=> Diphosphate + Dephospho-CoA (R03035, EC 2.7.7.3). Catalysed by pantetheine-phosphate adenylyltransferase: coaD (PSF113_5568).
  Dephospho-CoA => CoA. ATP + Dephospho-CoA <=> ADP + CoA (R00130, EC 2.7.1.24). Catalysed by dephospho-CoA kinase: coaE (PSF113_5007).
  3-Aminopropanal => beta-Alanine. 3-Aminopropanal + NAD+ + H2O <=> beta-Alanine + NADH + H+ (R00904, EC 1.2.1.3). Catalysed by aldehyde dehydrogenase (NAD+): PSF113_2092, PSF113_2231, PSF113_2572, pnpD (PSF113_3442).
  Pantetheine 4'-phosphate <=> Dephospho-CoA. Dephospho-CoA + H2O <=> Pantetheine 4'-phosphate + AMP (R03036, EC 3.6.1.9). Catalysed by nucleoside triphosphate diphosphatase: mazG (PSF113_4424).
  CoA + Apo-[acyl-carrier protein] => Acyl-carrier protein + Adenosine 3',5'-bisphosphate. CoA + Apo-[acyl-carrier protein] <=> Adenosine 3',5'-bisphosphate + Acyl-carrier protein (R01625, EC 2.7.8.7). Catalysed by enterobactin synthetase component D / holo-[acyl-carrier protein] synthase: entD (PSF113_3665), PSF113_4447.
  Acyl-carrier protein => Pantetheine 4'-phosphate + Apo-[acyl-carrier protein]. Acyl-carrier protein + H2O <=> Pantetheine 4'-phosphate + Apo-[acyl-carrier protein] (R01623, EC 3.1.4.14). Catalysed by acyl carrier protein phosphodiesterase: PSF113_1356.
  Pyruvate => (S)-2-Acetolactate. (S)-2-Acetolactate + CO2 <=> 2 Pyruvate (R00226, EC 2.2.1.6). Catalysed by acetolactate synthase I/II/III large subunit: PSF113_2486, PSF113_4672, ilvI (PSF113_4972); acetolactate synthase I/III small subunit: ilvH (PSF113_4971).
  (S)-2-Acetolactate => (R)-2,3-Dihydroxy-3-methylbutanoate. (R)-2,3-Dihydroxy-3-methylbutanoate + NADP+ <=> (S)-2-Acetolactate + NADPH + H+ (R04439, EC 1.1.1.86). Catalysed by ketol-acid reductoisomerase: ilvC (PSF113_4970).
  (R)-2,3-Dihydroxy-3-methylbutanoate => 3-Methyl-2-oxobutanoic acid. (R)-2,3-Dihydroxy-3-methylbutanoate <=> 3-Methyl-2-oxobutanoic acid + H2O (R04441, EC 4.2.1.9). Catalysed by dihydroxy-acid dehydratase: ilvD (PSF113_5574).

## Other genes on the map
  /: holo-[acyl-carrier protein] synthase [EC:6.3.2.14 2.7.8.7]

This pathway is Pantothenate and CoA biosynthesis - Pseudomonas ogarae F113.
KEGG pathway pfe00770
Class: Metabolism > Metabolism of cofactors and vitamins

## Modules complete in this genome
  Valine/isoleucine biosynthesis, pyruvate => valine / 2-oxobutanoate => isoleucine (M00019)
  Pyrimidine degradation, uracil => beta-alanine, thymine => 3-aminoisobutanoate (M00046)
  Pantothenate biosynthesis, valine/L-aspartate => pantothenate (M00119)
